Carbon metabolism - Portunus trituberculatus (swimming crab)
KEGG pathway ptru01200
Organism: Portunus trituberculatus (swimming crab) (Eukaryotes > Animals > other Arthropods > Crustaceans)
Derived from the reference map by orthology, which does not show that the pathway is active here.
Class: Pathway map

Carbon metabolism is the most basic aspect of life. This map presents an overall view of central carbon metabolism, where the number of carbons is shown for each compound denoted by a circle, excluding a cofactor (CoA, CoM, THF, or THMPT) that is replaced by an asterisk. The map contains carbon utilization pathways of glycolysis (map00010), pentose phosphate pathway (map00030), and citrate cycle (map00020), and six known carbon fixation pathways (map00710 and map00720) as well as some pathways of methane metabolism (map00680). The six carbon fixation pathways are: (1) reductive pentose phosphate cycle (Calvin cycle) in plants and cyanobacteria that perform oxygenic photosynthesis, (2) reductive citrate cycle in photosynthetic green sulfur bacteria and some chemolithoautotrophs, (3) 3-hydroxypropionate bi-cycle in photosynthetic green nonsulfur bacteria, two variants of 4-hydroxybutyrate pathways in Crenarchaeota called (4) hydroxypropionate-hydroxybutyrate cycle and (5) dicarboxylate-hydroxybutyrate cycle, and (6) reductive acetyl-CoA pathway in methanogenic bacteria.

## Pentose phosphate pathway (Pentose phosphate cycle) (module M00004, complete in this genome)
1. beta-D-Glucose 6-phosphate => D-Glucono-1,5-lactone 6-phosphate. beta-D-Glucose 6-phosphate + NADP+ <=> D-Glucono-1,5-lactone 6-phosphate + NADPH + H+ (R02736, EC 1.1.1.363, 1.1.1.49). Catalysed by glucose-6-phosphate 1-dehydrogenase: Zw (123512722). Alternatively: beta-D-Glucose 6-phosphate + NAD+ <=> D-Glucono-1,5-lactone 6-phosphate + NADH + H+ (R10907, EC 1.1.1.363). Catalysed by glucose-6-phosphate 1-dehydrogenase: Zw.
2. D-Glucono-1,5-lactone 6-phosphate => 6-Phospho-D-gluconate. D-Glucono-1,5-lactone 6-phosphate + H2O <=> 6-Phospho-D-gluconate (R02035, EC 3.1.1.31). Catalysed by 6-phosphogluconolactonase: 123503041.
3. 6-Phospho-D-gluconate => D-Ribulose 5-phosphate. 6-Phospho-D-gluconate + NADP+ <=> D-Ribulose 5-phosphate + CO2 + NADPH + H+ (R01528, EC 1.1.1.44). Catalysed by 6-phosphogluconate dehydrogenase: Pgd (123511383). Alternatively: 6-Phospho-D-gluconate + NAD+ <=> D-Ribulose 5-phosphate + CO2 + NADH + H+ (R10221, EC 1.1.1.343). Catalysed by 6-phosphogluconate dehydrogenase: Pgd.
4. D-Ribulose 5-phosphate <=> D-Xylulose 5-phosphate (R01529, EC 5.1.3.1). Catalysed by ribulose-phosphate 3-epimerase: Rpe (123503673).
5. From the product of step 3: D-Ribulose 5-phosphate <=> D-Ribose 5-phosphate. D-Ribose 5-phosphate <=> D-Ribulose 5-phosphate (R01056, EC 5.3.1.6). Catalysed by ribose 5-phosphate isomerase A: Rpi (123503389).
6. D-Ribose 5-phosphate + D-Xylulose 5-phosphate <=> Sedoheptulose 7-phosphate + D-Glyceraldehyde 3-phosphate. Sedoheptulose 7-phosphate + D-Glyceraldehyde 3-phosphate <=> D-Ribose 5-phosphate + D-Xylulose 5-phosphate (R01641, EC 2.2.1.1). Catalysed by transketolase: 123509703.
7. Sedoheptulose 7-phosphate + D-Glyceraldehyde 3-phosphate <=> D-Erythrose 4-phosphate + D-Fructose 6-phosphate (R08575, EC 2.2.1.2). Catalysed by transaldolase: Taldo (123505522).
8. D-Erythrose 4-phosphate + D-Xylulose 5-phosphate <=> D-Fructose 6-phosphate + D-Glyceraldehyde 3-phosphate. D-Fructose 6-phosphate + D-Glyceraldehyde 3-phosphate <=> D-Erythrose 4-phosphate + D-Xylulose 5-phosphate (R01067, EC 2.2.1.1). Catalysed by transketolase: 123509703.
9. D-Fructose 6-phosphate <=> alpha-D-Glucose 6-phosphate. alpha-D-Glucose 6-phosphate <=> D-Fructose 6-phosphate (R13199, EC 5.3.1.9). Catalysed by glucose-6-phosphate isomerase: Pgi (123519434).
10. alpha-D-Glucose 6-phosphate <=> beta-D-Glucose 6-phosphate (R02739, EC 5.3.1.9). Catalysed by glucose-6-phosphate isomerase: Pgi.

## Glycolysis (Embden-Meyerhof pathway), glucose => pyruvate (module M00001, complete in this genome)
1. alpha-D-Glucose => alpha-D-Glucose 6-phosphate. ATP + alpha-D-Glucose <=> ADP + alpha-D-Glucose 6-phosphate (R01786, EC 2.7.1.1). Catalysed by hexokinase: 123514759, Hex-A (123517743). Alternatively: alpha-D-Glucose + ADP <=> alpha-D-Glucose 6-phosphate + AMP (R09085, EC 2.7.1.147). Catalysed by ADP-dependent glucokinase: 123513528.
2. alpha-D-Glucose 6-phosphate <=> D-Fructose 6-phosphate. Reaction R13199 (Pgi), as in step 9 of module M00004.
3. D-Fructose 6-phosphate => D-Fructose 1,6-bisphosphate. ATP + D-Fructose 6-phosphate <=> ADP + D-Fructose 1,6-bisphosphate (R00756, EC 2.7.1.11). Catalysed by 6-phosphofructokinase 1: Pfk (123504927).
4. D-Fructose 1,6-bisphosphate <=> Glycerone phosphate + D-Glyceraldehyde 3-phosphate (R01068, EC 4.1.2.13). Catalysed by fructose-bisphosphate aldolase, class I: 123498069, 123520695.
5. Glycerone phosphate <=> D-Glyceraldehyde 3-phosphate. D-Glyceraldehyde 3-phosphate <=> Glycerone phosphate (R01015, EC 5.3.1.1). Catalysed by triosephosphate isomerase (TIM): 123517384, Tpi (123517483).
6. D-Glyceraldehyde 3-phosphate <=> 3-Phospho-D-glyceroyl phosphate. D-Glyceraldehyde 3-phosphate + Orthophosphate + NAD+ <=> 3-Phospho-D-glyceroyl phosphate + NADH + H+ (R01061, EC 1.2.1.12). Catalysed by glyceraldehyde 3-phosphate dehydrogenase (phosphorylating): 123517708.
7. 3-Phospho-D-glyceroyl phosphate <=> 3-Phospho-D-glycerate. ATP + 3-Phospho-D-glycerate <=> ADP + 3-Phospho-D-glyceroyl phosphate (R01512, EC 2.7.2.3). Catalysed by phosphoglycerate kinase: Pgk (123503533).
8. 3-Phospho-D-glycerate <=> 2-Phospho-D-glycerate. 2-Phospho-D-glycerate <=> 3-Phospho-D-glycerate (R01518, EC 5.4.2.11). Catalysed by 2,3-bisphosphoglycerate-dependent phosphoglycerate mutase: 123499610.
9. 2-Phospho-D-glycerate <=> Phosphoenolpyruvate. 2-Phospho-D-glycerate <=> Phosphoenolpyruvate + H2O (R00658, EC 4.2.1.11). Catalysed by enolase 1/2/3: Eno (123520219).
10. Phosphoenolpyruvate => Pyruvate. ATP + Pyruvate <=> ADP + Phosphoenolpyruvate (R00200, EC 2.7.1.40). Catalysed by pyruvate kinase: 123511015.

## Citrate cycle (TCA cycle, Krebs cycle) (module M00009, complete in this genome)
1. Acetyl-CoA + Oxaloacetate <=> Citrate. Citrate + CoA <=> Acetyl-CoA + H2O + Oxaloacetate (R00351, EC 2.3.3.1). Catalysed by citrate synthase: kdn (123509848).
2. Citrate => Isocitrate. Citrate <=> cis-Aconitate + H2O (R01325, EC 4.2.1.3). Catalysed by aconitate hydratase: 123513861, 123518215. Then: Isocitrate <=> cis-Aconitate + H2O (R01900, EC 4.2.1.3). Catalysed by aconitate hydratase: 123513861, 123518215. Alternatively: Citrate <=> Isocitrate (R01324, EC 4.2.1.3). Catalysed by aconitate hydratase: 123513861, 123518215.
3. Isocitrate => 2-Oxoglutarate. Isocitrate + NADP+ <=> Oxalosuccinate + NADPH + H+ (R01899, EC 1.1.1.42). Catalysed by isocitrate dehydrogenase: 123499242, Idh (123519877). Then: Oxalosuccinate <=> 2-Oxoglutarate + CO2 (R00268, EC 1.1.1.42). Catalysed by isocitrate dehydrogenase: 123499242, Idh. Alternatively: Isocitrate + NADP+ <=> 2-Oxoglutarate + CO2 + NADPH + H+ (R00267, EC 1.1.1.42). Catalysed by isocitrate dehydrogenase: 123499242, Idh. Alternatively: Isocitrate + NAD+ <=> 2-Oxoglutarate + CO2 + NADH + H+ (R00709, EC 1.1.1.41). Catalysed by isocitrate dehydrogenase (NAD+): Idh3b (123503928), Idh3a (123506241), 123517462.
4. 2-Oxoglutarate + Enzyme N6-(lipoyl)lysine => [Dihydrolipoyllysine-residue succinyltransferase] S-succinyldihydrolipoyllysine. 2-Oxoglutarate + Thiamin diphosphate <=> 3-Carboxy-1-hydroxypropyl-ThPP + CO2 (R00621, EC 1.2.4.2). Catalysed by 2-oxoglutarate dehydrogenase E1 component: Nc73EF (123508952). Then: 3-Carboxy-1-hydroxypropyl-ThPP + Enzyme N6-(lipoyl)lysine <=> [Dihydrolipoyllysine-residue succinyltransferase] S-succinyldihydrolipoyllysine + Thiamin diphosphate (R03316, EC 1.2.4.2). Catalysed by 2-oxoglutarate dehydrogenase E1 component: Nc73EF. Alternatively: 2-Oxoglutarate + Enzyme N6-(lipoyl)lysine <=> [Dihydrolipoyllysine-residue succinyltransferase] S-succinyldihydrolipoyllysine + CO2 (R01700, EC 1.2.4.2). Catalysed by 2-oxoglutarate dehydrogenase E1 component: Nc73EF.
5. [Dihydrolipoyllysine-residue succinyltransferase] S-succinyldihydrolipoyllysine => Succinyl-CoA + Enzyme N6-(dihydrolipoyl)lysine. Succinyl-CoA + Enzyme N6-(dihydrolipoyl)lysine <=> CoA + [Dihydrolipoyllysine-residue succinyltransferase] S-succinyldihydrolipoyllysine (R02570, EC 2.3.1.61). Catalysed by 2-oxoglutarate dehydrogenase E2 component (dihydrolipoamide succinyltransferase): 123513071.
6. Enzyme N6-(dihydrolipoyl)lysine => Enzyme N6-(lipoyl)lysine. Enzyme N6-(dihydrolipoyl)lysine + NAD+ <=> Enzyme N6-(lipoyl)lysine + NADH + H+ (R07618, EC 1.8.1.4). Catalysed by dihydrolipoyl dehydrogenase: 123504588.
7. Succinyl-CoA <=> Succinate. GTP + Succinate + CoA <=> GDP + Orthophosphate + Succinyl-CoA (R00432, EC 6.2.1.4). Catalysed by succinyl-CoA synthetase alpha subunit: 123520574; succinyl-CoA synthetase beta subunit: ScsbetaG (123512726), ScsbetaA (123515946). Alternatively: ITP + Succinate + CoA <=> IDP + Orthophosphate + Succinyl-CoA (R00727, EC 6.2.1.4). Catalysed by succinyl-CoA synthetase alpha subunit: 123520574; succinyl-CoA synthetase beta subunit: ScsbetaG, ScsbetaA.
8. Succinate <=> Fumarate. Quinone + Succinate <=> Hydroquinone + Fumarate (R02164, EC 1.3.5.1). Catalysed by succinate dehydrogenase (ubiquinone) flavoprotein subunit: SdhA (123520538); succinate dehydrogenase (ubiquinone) iron-sulfur subunit: SdhB (123520000); succinate dehydrogenase (ubiquinone) cytochrome b560 subunit: SdhC (123513200); succinate dehydrogenase (ubiquinone) membrane anchor subunit: SdhD (123501966).
9. Fumarate <=> (S)-Malate. (S)-Malate <=> Fumarate + H2O (R01082, EC 4.2.1.2). Catalysed by fumarate hydratase, class II: 123505249.
10. (S)-Malate <=> Oxaloacetate. (S)-Malate + NAD+ <=> Oxaloacetate + NADH + H+ (R00342, EC 1.1.1.37). Catalysed by malate dehydrogenase: Mdh1 (123503964); malate dehydrogenase: Mdh2 (123509426).

## Glycine cleavage system (module M00621, complete in this genome)
1. Glycine + Lipoylprotein <=> [Protein]-S8-aminomethyldihydrolipoyllysine + CO2 (R03425, EC 1.4.4.2). Catalysed by glycine cleavage system P protein (glycine dehydrogenase): 123510270.
2. [Protein]-S8-aminomethyldihydrolipoyllysine + Tetrahydrofolate <=> Dihydrolipoylprotein + 5,10-Methylenetetrahydrofolate + Ammonia (R04125, EC 2.1.2.10). Catalysed by glycine cleavage system T protein (aminomethyltransferase): 123518392.
3. Dihydrolipoylprotein => Lipoylprotein. Dihydrolipoylprotein + NAD+ <=> Lipoylprotein + NADH + H+ (R03815, EC 1.8.1.4). Catalysed by dihydrolipoyl dehydrogenase: 123504588.
4. From the substrate of step 2: Glycine + Tetrahydrofolate => Ammonia + 5,10-Methylenetetrahydrofolate. Glycine + Tetrahydrofolate + NAD+ <=> 5,10-Methylenetetrahydrofolate + Ammonia + CO2 + NADH + H+ (R01221, EC 1.4.1.27). Catalysed by glycine cleavage system P protein (glycine dehydrogenase): 123510270; dihydrolipoyl dehydrogenase: 123504588; glycine cleavage system T protein (aminomethyltransferase): 123518392; glycine cleavage system H protein: ppl (123514235).

## Serine biosynthesis, glycerate-3P => serine (module M00020, complete in this genome)
1. 3-Phospho-D-glycerate => 3-Phosphonooxypyruvate. 3-Phospho-D-glycerate + NAD+ <=> 3-Phosphonooxypyruvate + NADH + H+ (R01513, EC 1.1.1.95). Catalysed by D-3-phosphoglycerate dehydrogenase / 2-oxoglutarate reductase: 123499547.
2. 3-Phosphonooxypyruvate => O-Phospho-L-serine. O-Phospho-L-serine + 2-Oxoglutarate <=> 3-Phosphonooxypyruvate + L-Glutamate (R04173, EC 2.6.1.52). Catalysed by phosphoserine aminotransferase: 123500054.
3. O-Phospho-L-serine => L-Serine. O-Phospho-L-serine + H2O <=> L-Serine + Orthophosphate (R00582, EC 3.1.3.3). Catalysed by phosphoserine phosphatase: aay (123511889).

## Propanoyl-CoA metabolism, propanoyl-CoA => succinyl-CoA (module M00741, complete in this genome)
1. Propanoyl-CoA => (S)-Methylmalonyl-CoA. ATP + Propanoyl-CoA + HCO3- <=> ADP + Orthophosphate + (S)-Methylmalonyl-CoA (R01859, EC 6.4.1.3). Catalysed by propionyl-CoA carboxylase alpha subunit: 123503429; propionyl-CoA carboxylase beta subunit: 123498577.
2. (S)-Methylmalonyl-CoA => (R)-Methylmalonyl-CoA. (R)-Methylmalonyl-CoA <=> (S)-Methylmalonyl-CoA (R02765, EC 5.1.99.1). Catalysed by methylmalonyl-CoA/ethylmalonyl-CoA epimerase: 123508702.
3. (R)-Methylmalonyl-CoA <=> Succinyl-CoA (R00833, EC 5.4.99.2). Catalysed by methylmalonyl-CoA mutase: 123501425.

## Reductive pentose phosphate cycle (Calvin cycle) (module M00165, partly present)
1. CO2 + D-Ribulose 1,5-bisphosphate => 3-Phospho-D-glycerate. Reaction R00024. No gene is listed for this step.
2. 3-Phospho-D-glycerate <=> 3-Phospho-D-glyceroyl phosphate. Reaction R01512 (Pgk), as in step 7 of module M00001.
3. 3-Phospho-D-glyceroyl phosphate <=> D-Glyceraldehyde 3-phosphate. Reaction R01061 (123517708), as in step 6 of module M00001.
4. D-Glyceraldehyde 3-phosphate <=> Glycerone phosphate. Reaction R01015 (123517384, Tpi), as in step 5 of module M00001.
5. D-Glyceraldehyde 3-phosphate + Glycerone phosphate <=> D-Fructose 1,6-bisphosphate. Reaction R01068 (123498069, 123520695), as in step 4 of module M00001.
6. D-Fructose 1,6-bisphosphate => D-Fructose 6-phosphate. D-Fructose 1,6-bisphosphate + H2O <=> D-Fructose 6-phosphate + Orthophosphate (R00762, EC 3.1.3.11). Catalysed by fructose-1,6-bisphosphatase I: fbp (123510819).
7. D-Fructose 6-phosphate + D-Glyceraldehyde 3-phosphate <=> D-Erythrose 4-phosphate + D-Xylulose 5-phosphate. Reaction R01067 (123509703), as in step 8 of module M00004.
8. D-Erythrose 4-phosphate + Glycerone phosphate => Sedoheptulose 1,7-bisphosphate. Sedoheptulose 1,7-bisphosphate <=> Glycerone phosphate + D-Erythrose 4-phosphate (R01829, EC 4.1.2.13). Catalysed by fructose-bisphosphate aldolase, class I: 123498069, 123520695.
9. From the product of step 7: D-Erythrose 4-phosphate + D-Fructose 6-phosphate <=> Sedoheptulose 7-phosphate + D-Glyceraldehyde 3-phosphate. Reaction R08575 (Taldo), as in step 7 of module M00004.
10. From the product of step 8: Sedoheptulose 1,7-bisphosphate => Sedoheptulose 7-phosphate. Reaction R01845. No gene is listed for this step.
11. Sedoheptulose 7-phosphate + D-Glyceraldehyde 3-phosphate <=> D-Ribose 5-phosphate + D-Xylulose 5-phosphate. Reaction R01641 (123509703), as in step 6 of module M00004.
12. D-Ribose 5-phosphate <=> D-Ribulose 5-phosphate. Reaction R01056 (Rpi), as in step 5 of module M00004.
13. From the product of step 11: D-Xylulose 5-phosphate <=> D-Ribulose 5-phosphate. Reaction R01529 (Rpe), as in step 4 of module M00004.
14. D-Ribulose 5-phosphate => D-Ribulose 1,5-bisphosphate. Reaction R01523. No gene is listed for this step.

## Photorespiration (module M00532, partly present)
1. D-Ribulose 1,5-bisphosphate => 2-Phosphoglycolate + 3-Phospho-D-glycerate. Reaction R03140. No gene is listed for this step.
2. 2-Phosphoglycolate => Glycolate. 2-Phosphoglycolate + H2O <=> Glycolate + Orthophosphate (R01334, EC 3.1.3.18). Catalysed by phosphoglycolate phosphatase: 123498446, 123515830.
3. Glycolate + Oxygen <=> Glyoxylate + Hydrogen peroxide (R00475, EC 1.1.3.15). Catalysed by (S)-2-hydroxy-acid oxidase: 123511142, 123511143.
4. Hydrogen peroxide => Oxygen. 2 Hydrogen peroxide <=> Oxygen + 2 H2O (R00009, EC 1.11.1.6). Catalysed by catalase: 123505620.
5. From the product of step 3: Glyoxylate + L-Glutamate => 2-Oxoglutarate + Glycine. Glycine + 2-Oxoglutarate <=> Glyoxylate + L-Glutamate (R00372, EC 2.6.1.44). Catalysed by alanine-glyoxylate transaminase / (R)-3-amino-2-methylpropionate-pyruvate transaminase: 123507864; alanine-glyoxylate transaminase / serine-glyoxylate transaminase / serine-pyruvate transaminase: 123504909, 123505118.
- Alternative to step 5: Glyoxylate => Glycine. L-Alanine + Glyoxylate <=> Pyruvate + Glycine (R00369, EC 2.6.1.44). Catalysed by alanine-glyoxylate transaminase / (R)-3-amino-2-methylpropionate-pyruvate transaminase: 123507864; alanine-glyoxylate transaminase / serine-glyoxylate transaminase / serine-pyruvate transaminase: 123504909, 123505118.
6. Glycine => L-Serine. 5,10-Methylenetetrahydrofolate + Glycine + H2O <=> Tetrahydrofolate + L-Serine (R00945, EC 2.1.2.1). Catalysed by glycine hydroxymethyltransferase: 123509152, 123520228.
7. L-Serine + Glyoxylate <=> Hydroxypyruvate + Glycine (R00588, EC 2.6.1.45). Catalysed by alanine-glyoxylate transaminase / serine-glyoxylate transaminase / serine-pyruvate transaminase: 123504909, 123505118.
8. Hydroxypyruvate => D-Glycerate. Reaction R01388 or R01392. No gene is listed for this step.
9. D-Glycerate => 3-Phospho-D-glycerate. Reaction R01514. No gene is listed for this step.
10. From the product of step 7: Glycine => Ammonia. Reaction R01221 (123510270, 123504588, 123518392, ppl), as in step 4 of module M00621.

## Malonate semialdehyde pathway, propanoyl-CoA => acetyl-CoA (module M00013, partly present)
1. Propanoyl-CoA => Propenoyl-CoA. Electron-transferring flavoprotein + Propanoyl-CoA <=> Reduced electron-transferring flavoprotein + Propenoyl-CoA (R04432, EC 1.3.8.1). Catalysed by butyryl-CoA dehydrogenase: Arc42 (123510565). Alternatively: Propanoyl-CoA + Oxygen <=> Propenoyl-CoA + Hydrogen peroxide (R12356, EC 1.3.3.6). Catalysed by acyl-CoA oxidase: Acox3 (123512075), 123512291, ACOX1 (123513096), 123513167.
2. Propenoyl-CoA => 3-Hydroxypropionyl-CoA. 3-Hydroxypropionyl-CoA <=> Propenoyl-CoA + H2O (R03045, EC 4.2.1.17). Catalysed by enoyl-CoA hydratase: Echs1 (123499697).
3. 3-Hydroxypropionyl-CoA => 3-Hydroxypropanoate. 3-Hydroxypropanoate + CoA <=> 3-Hydroxypropionyl-CoA + H2O (R03158, EC 3.1.2.4). Catalysed by 3-hydroxyisobutyryl-CoA hydrolase: 123509771, 123520709.
4. 3-Hydroxypropanoate => 3-Oxopropanoate. Reaction R01608. No gene is listed for this step.
5. 3-Oxopropanoate => Acetyl-CoA. 3-Oxopropanoate + CoA + NAD+ <=> Acetyl-CoA + CO2 + NADH + H+ (R00705, EC 1.2.1.18, 1.2.1.27). Catalysed by malonate-semialdehyde dehydrogenase (acetylating) / methylmalonate-semialdehyde dehydrogenase: 123506360. Alternatively: 3-Oxopropanoate + CoA + NADP+ <=> Acetyl-CoA + CO2 + NADPH + H+ (R00706, EC 1.2.1.18). Catalysed by malonate-semialdehyde dehydrogenase (acetylating) / methylmalonate-semialdehyde dehydrogenase: 123506360.

## Further reactions
- Crotonoyl-CoA <=> (S)-3-Hydroxybutanoyl-CoA. (S)-3-Hydroxybutanoyl-CoA <=> Crotonoyl-CoA + H2O (R03026, EC 4.2.1.17). Catalysed by enoyl-CoA hydratase: Echs1.
- Acetoacetyl-CoA <=> Acetyl-CoA. 2 Acetyl-CoA <=> CoA + Acetoacetyl-CoA (R00238, EC 2.3.1.9). Catalysed by acetyl-CoA C-acetyltransferase: Acat2 (123506356), Acat1 (123509064).
- (2S)-Ethylmalonyl-CoA <=> (2R)-Ethylmalonyl-CoA (R09979, EC 5.1.99.1). Catalysed by methylmalonyl-CoA/ethylmalonyl-CoA epimerase: 123508702.
- Pyruvate => Oxaloacetate. ATP + Pyruvate + HCO3- <=> ADP + Orthophosphate + Oxaloacetate (R00344, EC 6.4.1.1). Catalysed by pyruvate carboxylase: PCB (123516208).
- D-Glycerate => 2-Phospho-D-glycerate. D-Glycerate + ATP <=> 2-Phospho-D-glycerate + ADP (R08572, EC 2.7.1.165). Catalysed by glycerate 2-kinase: 123504004.
- Oxaloacetate <=> L-Aspartate. L-Aspartate + 2-Oxoglutarate <=> Oxaloacetate + L-Glutamate (R00355, EC 2.6.1.1). Catalysed by aspartate aminotransferase, cytoplasmic: Got1 (123505883); aspartate aminotransferase, mitochondrial: Got2 (123514841).
- Pyruvate <=> L-Alanine. L-Alanine + 2-Oxoglutarate <=> Pyruvate + L-Glutamate (R00258, EC 2.6.1.2). Catalysed by alanine transaminase: 123499220, 123506505.
- Acetate => Acetyl-CoA. ATP + Acetate + CoA <=> AMP + Diphosphate + Acetyl-CoA (R00235, EC 6.2.1.1). Catalysed by acetyl-CoA synthetase: 123504039, AcCoAS (123516151).
- Glycerone => Glycerone phosphate. ATP + Glycerone <=> ADP + Glycerone phosphate (R01011, EC 2.7.1.29). Catalysed by triose/dihydroxyacetone kinase / FAD-AMP lyase (cyclizing): 123504284.
- (S)-Malate <=> Pyruvate + CO2. (S)-Malate + NADP+ <=> Pyruvate + CO2 + NADPH + H+ (R00216, EC 1.1.1.40). Catalysed by malate dehydrogenase (oxaloacetate-decarboxylating)(NADP+): 123502777.
- D-Ribose 5-phosphate <=> 5-Phospho-alpha-D-ribose 1-diphosphate. ATP + D-Ribose 5-phosphate <=> AMP + 5-Phospho-alpha-D-ribose 1-diphosphate (R01049, EC 2.7.6.1). Catalysed by ribose-phosphate pyrophosphokinase: Prps (123517752).
- 2-Oxoglutarate <=> L-Glutamate. L-Glutamate + NADP+ + H2O <=> 2-Oxoglutarate + Ammonia + NADPH + H+ (R00248, EC 1.4.1.3). Catalysed by glutamate dehydrogenase (NAD(P)+): Gdh (123508104).
- Pyruvate => Acetyl-CoA. Pyruvate + CoA + NAD+ <=> Acetyl-CoA + CO2 + NADH + H+ (R00209, EC 1.2.1.104). Catalysed by pyruvate dehydrogenase E1 component subunit alpha: 123498906; pyruvate dehydrogenase E1 component subunit beta: Pdhb (123513702); dihydrolipoyl dehydrogenase: 123504588; pyruvate dehydrogenase E2 component (dihydrolipoyllysine-residue acetyltransferase): muc (123511313).
- Butanoyl-CoA => Crotonoyl-CoA. Butanoyl-CoA + FAD <=> FADH2 + Crotonoyl-CoA (R01175, EC 1.3.3.6, 1.3.8.1). Catalysed by acyl-CoA oxidase: Acox3, 123512291, ACOX1, 123513167; butyryl-CoA dehydrogenase: Arc42.
- 2-Oxoglutarate => Succinyl-CoA. 2-Oxoglutarate + CoA + NAD+ <=> Succinyl-CoA + CO2 + NADH + H+ (R08549, EC 1.2.1.105). Catalysed by 2-oxoglutarate dehydrogenase E1 component: Nc73EF; dihydrolipoyl dehydrogenase: 123504588; 2-oxoglutarate dehydrogenase E2 component (dihydrolipoamide succinyltransferase): 123513071.
- alpha-D-Glucose 6-phosphate <=> beta-D-Fructose 6-phosphate (R02740, EC 5.3.1.9). Catalysed by glucose-6-phosphate isomerase: Pgi.
- L-Serine => Ammonia + Pyruvate. L-Serine <=> Pyruvate + Ammonia (R00220, EC 4.3.1.17, 4.3.1.19). Catalysed by L-serine/L-threonine ammonia-lyase: 123515914.
- Formaldehyde => Formate. S-Formylglutathione + H2O <=> Formate + Glutathione (R00527, EC 3.1.2.12). Catalysed by S-formylglutathione hydrolase: 123505335.
- Formaldehyde => Formate. S-(Hydroxymethyl)glutathione + NAD+ <=> S-Formylglutathione + NADH + H+ (R06983, EC 1.1.1.284). Catalysed by S-(hydroxymethyl)glutathione dehydrogenase / alcohol dehydrogenase: Fdh (123520515).
- D-Glucono-1,5-lactone => D-Gluconic acid. D-Glucono-1,5-lactone + H2O <=> D-Gluconic acid (R01519, EC 3.1.1.17). Catalysed by gluconolactonase: 123504413, 123504418, 123509369, 123509835.

## Modules complete in this genome
- Serine biosynthesis, glycerate-3P => serine (M00020)
- Citrate cycle, first carbon oxidation, oxaloacetate => 2-oxoglutarate (M00010)
- Citrate cycle, second carbon oxidation, 2-oxoglutarate => oxaloacetate (M00011)
- Glycolysis, core module involving three-carbon compounds (M00002)
- Pentose phosphate pathway (Pentose phosphate cycle) (M00004)
- PRPP biosynthesis, ribose-5P => PRPP (M00005)
- Pentose phosphate pathway, oxidative phase, glucose-6P => ribulose-5P (M00006)
- Glycolysis (Embden-Meyerhof pathway), glucose => pyruvate (M00001)
- Pentose phosphate pathway, non-oxidative phase, fructose-6P => ribose-5P (M00007)
- Citrate cycle (TCA cycle, Krebs cycle) (M00009)
- Propanoyl-CoA metabolism, propanoyl-CoA => succinyl-CoA (M00741)
- Glycine cleavage system (M00621)
- Pyruvate oxidation, pyruvate => acetyl-CoA (M00307)
